Andres (Talon-Jost/SynCom): menaquinol-9 biosynthesis
Organism: an organism or community that the file does not name
3 reactions and 1 gene.

reaction | equation | compartment | EC | gene rule | PMID
rxn04674_c0: rxn04674 | S-Adenosyl-L-methionine + Demethylphylloquinone => H+ + S-Adenosyl-homocysteine + Vitamin K1 | cytosol | 2.1.1.163 | gnl_DSMZ_unitig_0_quiver_consensus_505190_504423 | -
rxn08130_c0: S-adenosylmethione:2-demthylmenaquinole methyltransferase (menaquinone 8) | S-Adenosyl-L-methionine + 2-Demethylmenaquinol 8 => H+ + S-Adenosyl-homocysteine + Menaquinol 8 | cytosol | 2.1.1.163 | gnl_DSMZ_unitig_0_quiver_consensus_505190_504423 | -
rxn25456_c0: RXN-9220 | S-Adenosyl-L-methionine + 2-[(2E,6E,10E,14E,18E)-3,7,11,15,19,23-hexamethyltetracosa-2,6,10,14,18,22-hexaen-1-yl]naphthalene-1,4-diol => H+ + S-Adenosyl-homocysteine + Menaquinol6 | cytosol | 2.1.1.163 | gnl_DSMZ_unitig_0_quiver_consensus_505190_504423 | -